Glycerophospholipid metabolism in Acinetobacter calcoaceticus PHEA-2 (part 1 of 2)
Subsystem of AGORA 1.03 Acinetobacter calcoaceticus PHEA-2, a genome-scale metabolic model of Acinetobacter calcoaceticus PHEA-2. It holds 184 reactions and 24 genes.

1. 14-methyl-hexa-decanoyl-ACP[acyl-carrier-protein] transferase
   14-methyl-hexa-decanoyl-ACP + Coenzyme A <=> acyl carrier protein + fa12coa,Anteiso-C17:0 CoA Anteisoheptadecanoyl-CoA  (cytosol)
   Genes: g.3519.peg.3178 or g.3519.peg.3175

2. 2-methylbutanoyl-CoA[acyl-carrier-protein] transferase
   2-methylbutanoyl-CoA(4-) + acyl carrier protein <=> 2-methylbutanoyl-ACP,2-methylbutyryl-ACP + Coenzyme A  (cytosol)
   Genes: g.3519.peg.3178 or g.3519.peg.3175

3. 12-methyl-tetra-decanoyl-ACP[acyl-carrier-protein] transferase
   12-methyl-tetra-decanoyl-ACP + Coenzyme A <=> acyl carrier protein + fa4coa,Anteiso-C15:0 CoA Anteisopentadecanoyl-CoA  (cytosol)
   Genes: g.3519.peg.3175 or g.3519.peg.3178

4. 2-methylpropionyl-CoA[acyl-carrier-protein] transferase
   acyl carrier protein + isobutyryl-CoA(4-) <=> 2-methylpropionyl-ACP,isobutyryl-ACP + Coenzyme A  (cytosol)
   Genes: g.3519.peg.3175 or g.3519.peg.3178

5. 14-methyl-pentadecanoyl-ACP[acyl-carrier-protein] transferase
   14-methyl-pentadecanoyl-ACP + Coenzyme A <=> acyl carrier protein + fa6coa,Iso-C16:0 CoA Isohexadecanoyl-CoA  (cytosol)
   Genes: g.3519.peg.3178 or g.3519.peg.3175

6. 15-methyl-hexa-decanoyl-ACP[acyl-carrier-protein] transferase
   15-methyl-hexa-decanoyl-ACP + Coenzyme A <=> acyl carrier protein + fa11coa, Iso-C17:0 CoA Isoheptadecanoyl-CoA  (cytosol)
   Genes: g.3519.peg.3175 or g.3519.peg.3178

7. 13-methyl-tetra-decanoyl-ACP[acyl-carrier-protein] transferase
   13-methyl-tetra-decanoyl-ACP + Coenzyme A <=> acyl carrier protein + fa3coa,Iso-C15:0 CoA Isopentadecanoyl-CoA  (cytosol)
   Genes: g.3519.peg.3175 or g.3519.peg.3178

8. 12-methyl-tridecanoyl-ACP[acyl-carrier-protein] transferase
   12-methyl-tridecanoyl-ACP + Coenzyme A <=> acyl carrier protein + fa1coa,Iso-C14:0 CoA Isotetradecanoyl-CoA  (cytosol)
   Genes: g.3519.peg.3175 or g.3519.peg.3178

9. 3-methylbutanoyl-CoA[acyl-carrier-protein] transferase
   acyl carrier protein + Isovaleryl-CoA <=> 3-methylbutanoyl-ACP,isovaleryl-ACP + Coenzyme A  (cytosol)
   Genes: g.3519.peg.3178 or g.3519.peg.3175

10. hexadecanoyl-ACP[acyl-carrier-protein] transferase
   Coenzyme A + Palmitoyl-ACP (n-C16:0ACP) <=> acyl carrier protein + Palmitoyl-CoA (n-C16:0CoA)  (cytosol)
   Genes: g.3519.peg.3178 or g.3519.peg.3175

11. stearyl-ACP[acyl-carrier-protein] transferase
   Coenzyme A + Octadecanoyl-ACP (n-C18:0ACP) <=> acyl carrier protein + Stearoyl-CoA (n-C18:0CoA)  (cytosol)
   Genes: g.3519.peg.3175 or g.3519.peg.3178

12. tetradecanoyl-ACP[acyl-carrier-protein] transferase
   Coenzyme A + Myristoyl-ACP (n-C14:0ACP) <=> acyl carrier protein + Tetradecanoyl-CoA (n-C14:0CoA)  (cytosol)
   Genes: g.3519.peg.3178 or g.3519.peg.3175

13. myristoyl-1-acylglycerol-3-phosphate O-acyltransferase
   1-tetradecanoyl-sn-glycerol 3-phosphate + Tetradecanoyl-CoA (n-C14:0CoA) => Coenzyme A + 1,2-ditetradecanoyl-sn-glycerol 3-phosphate  (cytosol)
   Genes: g.3519.peg.1176 or g.3519.peg.1769

14. CDP-diacylglycerol synthetase (n-C14:0), EC 2.7.7.41
   CTP + proton + 1,2-ditetradecanoyl-sn-glycerol 3-phosphate => CDP-1,2-ditetradecanoylglycerol + Diphosphate  (cytosol)
   Genes: g.3519.peg.863

15. Phosphatidylglycerol synthase (n-C14:0)
   CDP-1,2-ditetradecanoylglycerol + Glycerol 3-phosphate => CMP + proton + Phosphatidylglycerophosphate (ditetradecanoyl, n-C14:0)  (cytosol)
   Genes: g.3519.peg.2036

16. phosphatidylglycerol phosphate phosphatase (n-C14:0)
   Water + Phosphatidylglycerophosphate (ditetradecanoyl, n-C14:0) => Phosphatidylglycerol (ditetradecanoyl, n-C14:0) + hydrogenphosphate  (cytosol)
   Genes: g.3519.peg.2729

17. myristoyl-cardiolipin synthase
   2 Phosphatidylglycerol (ditetradecanoyl, n-C14:0) <=> cardiolipin (tetratetradecanoyl, n-C14:0) + Glycerol  (cytosol)
   Genes: g.3519.peg.583 or g.3519.peg.1174

18. palmitoyl-cardiolipin synthase
   2 Phosphatidylglycerol (dihexadecanoyl, n-C16:0) <=> cardiolipin (tetrahexadecanoyl, n-C16:0) + Glycerol  (cytosol)
   Genes: g.3519.peg.1174 or g.3519.peg.583

19. stearoyl-cardiolipin synthase
   2 Phosphatidylglycerol (dioctadecanoyl, n-C18:0) <=> cardiolipin (tetraoctadecanoyl, n-C18:0) + Glycerol  (cytosol)
   Genes: g.3519.peg.1174 or g.3519.peg.583

20. anteisopentadecanoyl-cardiolipin synthase
   2 Phosphatidylglycerol (12-methyl-tetradecanoyl, anteiso-C15) <=> cardiolipin (12-methyl-tetradecanoyl, anteiso-C15) + Glycerol  (cytosol)
   Genes: g.3519.peg.1174 or g.3519.peg.583

21. anteisoheptadecanoyl-cardiolipin synthase
   2 Phosphatidylglycerol (14-methyl-hexadecanoyl, anteiso-C17) <=> cardiolipin (14-methyl-hexadecanoyl, anteiso-C17) + Glycerol  (cytosol)
   Genes: g.3519.peg.583 or g.3519.peg.1174

22. isotetradecanoyl-cardiolipin synthase
   2 Phosphatidylglycerol (12-methyltridecanoyl, iso-C14) <=> cardiolipin (12-methyl-tridecanoyl, iso-C14) + Glycerol  (cytosol)
   Genes: g.3519.peg.1174 or g.3519.peg.583

23. isopentadecanoyl-cardiolipin synthase
   2 Phosphatidylglycerol (13-methyltetradecanoyl, iso-C15) <=> cardiolipin (13-methyl-tetradecanoyl, iso-C15) + Glycerol  (cytosol)
   Genes: g.3519.peg.583 or g.3519.peg.1174

24. isohexadecanoyl-cardiolipin synthase
   2 Phosphatidylglycerol (14-methylpentadecanoyl, iso-C16) <=> cardiolipin (14-methyl-pentadecanoyl, iso-C16) + Glycerol  (cytosol)
   Genes: g.3519.peg.1174 or g.3519.peg.583

25. isoheptadecanoyl-cardiolipin synthase
   2 Phosphatidylglycerol (15-methyl-hexadecanoyl, iso-C17) <=> cardiolipin (15-methyl-hexadecanoyl, iso-C17) + Glycerol  (cytosol)
   Genes: g.3519.peg.1174 or g.3519.peg.583

26. Glycerol Kinase, EC 2.7.1.30
   ATP + Glycerol => ADP + Glycerol 3-phosphate + proton  (cytosol)
   Genes: g.3519.peg.1424

27. glycerol-3-phosphate acyltransferase (C12:0), EC 2.3.1.15
   Dodecanoyl-ACP (n-C12:0ACP) + Glycerol 3-phosphate => 1-acyl-sn-glycerol 3-phosphate(2-) + acyl carrier protein  (cytosol)
   Genes: g.3519.peg.1019

28. 1-tetradecanoyl-sn-glycerol 3-phosphate O-acyltransferase (n-C12:0), EC 2.3.1.51
   1-acyl-sn-glycerol 3-phosphate(2-) + Dodecanoyl-ACP (n-C12:0ACP) => acyl carrier protein + 1,2-didodecanoyl-sn-glycerol 3-phosphate  (cytosol)
   Genes: g.3519.peg.1769 or g.3519.peg.1176

29. CDP-diacylglycerol synthetase (n-C12:0), EC 2.7.7.41
   CTP + proton + 1,2-didodecanoyl-sn-glycerol 3-phosphate => CDP-1,2-didodecanoylglycerol + Diphosphate  (cytosol)
   Genes: g.3519.peg.863

30. Phosphatidylglycerol synthase (n-C12:0), EC 2.7.8.5
   CDP-1,2-didodecanoylglycerol + Glycerol 3-phosphate => CMP + proton + Phosphatidylglycerophosphate (didodecanoyl, n-C12:0)  (cytosol)
   Genes: g.3519.peg.2036

31. phosphatidylglycerol phosphate phosphatase (n-C14:0), EC 3.1.3.27
   Water + Phosphatidylglycerophosphate (didodecanoyl, n-C12:0) => Phosphatidylglycerol (didodecanoyl, n-C12:0) + hydrogenphosphate  (cytosol)
   Genes: g.3519.peg.2729

32. Phosphatidylserine syntase (n-C12:0), EC 2.7.8.8
   CDP-1,2-didodecanoylglycerol + L-serine => CMP + proton + phosphatidylserine (didodecanoyl, n-C12:0)  (cytosol)
   Genes: g.3519.peg.1519

33. Phosphatidylserine decarboxylase (n-C12:0), EC 4.1.1.65
   proton + phosphatidylserine (didodecanoyl, n-C12:0) => carbon dioxide + phosphatidylethanolamine (didodecanoyl, n-C12:0)  (cytosol)
   Genes: g.3519.peg.2748

34. Lysophospholipase L1 (2-acylglycerophosphotidate, n-C12:0)
   1-acyl-sn-glycerol 3-phosphate(2-) + Water => laurate + Glycerol 3-phosphate + proton  (cytosol)
   Genes: g.3519.peg.237 or g.3519.peg.433 or g.3519.peg.421 or g.3519.peg.453

35. glycerol-3-phosphate acyltransferase (C14:0), EC 2.3.1.15
   Glycerol 3-phosphate + Myristoyl-ACP (n-C14:0ACP) => 1-tetradecanoyl-sn-glycerol 3-phosphate + acyl carrier protein  (cytosol)
   Genes: g.3519.peg.1019

36. 1-tetradecanoyl-sn-glycerol 3-phosphate O-acyltransferase (n-C14:0), EC 2.3.1.51
   1-tetradecanoyl-sn-glycerol 3-phosphate + Myristoyl-ACP (n-C14:0ACP) => acyl carrier protein + 1,2-ditetradecanoyl-sn-glycerol 3-phosphate  (cytosol)
   Genes: g.3519.peg.1176 or g.3519.peg.1769

37. Lysophospholipase L1 (2-acylglycerophosphotidate, n-C14:0)
   1-tetradecanoyl-sn-glycerol 3-phosphate + Water => Glycerol 3-phosphate + proton + tetradecanoate (n-C14:0)  (cytosol)
   Genes: g.3519.peg.453 or g.3519.peg.421 or g.3519.peg.433 or g.3519.peg.237

38. glycerol-3-phosphate acyltransferase (C14:1), EC 2.3.1.15
   Glycerol 3-phosphate + cis-tetradec-7-enoyl-[acyl-carrier protein] (n-C14:1) => 1-tetradec-7-enoyl-sn-glycerol 3-phosphate + acyl carrier protein  (cytosol)
   Genes: g.3519.peg.1019

39. 1-tetradec-7-enoyl-sn-glycerol 3-phosphate O-acyltransferase (n-C14:1), EC 2.3.1.51
   1-tetradec-7-enoyl-sn-glycerol 3-phosphate + cis-tetradec-7-enoyl-[acyl-carrier protein] (n-C14:1) => acyl carrier protein + 1,2-ditetradec-7-enoyl-sn-glycerol 3-phosphate  (cytosol)
   Genes: g.3519.peg.1176 or g.3519.peg.1769

40. CDP-diacylglycerol synthetase (n-C14:1), EC 2.7.7.41
   CTP + proton + 1,2-ditetradec-7-enoyl-sn-glycerol 3-phosphate => CDP-1,2-ditetradec-7-enoylglycerol + Diphosphate  (cytosol)
   Genes: g.3519.peg.863

41. Phosphatidylglycerol synthase (n-C14:1)
   CDP-1,2-ditetradec-7-enoylglycerol + Glycerol 3-phosphate => CMP + proton + Phosphatidylglycerophosphate (ditetradec-7-enoyl, n-C14:1)  (cytosol)
   Genes: g.3519.peg.2036

42. phosphatidylglycerol phosphate phosphatase (n-C14:1)
   Water + Phosphatidylglycerophosphate (ditetradec-7-enoyl, n-C14:1) => Phosphatidylglycerol (ditetradec-7-enoyl, n-C14:1) + hydrogenphosphate  (cytosol)
   Genes: g.3519.peg.2729

43. Phosphatidylserine syntase (n-C14:1)
   CDP-1,2-ditetradec-7-enoylglycerol + L-serine => CMP + proton + phosphatidylserine (ditetradec-7-enoyl, n-C14:1)  (cytosol)
   Genes: g.3519.peg.1519

44. Phosphatidylserine decarboxylase (n-C14:1)
   proton + phosphatidylserine (ditetradec-7-enoyl, n-C14:1) => carbon dioxide + phosphatidylethanolamine (ditetradec-7-enoyl, n-C14:1)  (cytosol)
   Genes: g.3519.peg.2748

45. Lysophospholipase L1 (2-acylglycerophosphotidate, n-C14:1)
   1-tetradec-7-enoyl-sn-glycerol 3-phosphate + Water => Glycerol 3-phosphate + proton + tetradecenoate (n-C14:1)  (cytosol)
   Genes: g.3519.peg.433 or g.3519.peg.237 or g.3519.peg.453 or g.3519.peg.421

46. glycerol-3-phosphate acyltransferase (C16:0), EC 2.3.1.15
   Glycerol 3-phosphate + Palmitoyl-ACP (n-C16:0ACP) => 1-hexadecanoyl-sn-glycerol 3-phosphate + acyl carrier protein  (cytosol)
   Genes: g.3519.peg.1019

47. palmitoyl-1-acylglycerol-3-phosphate O-acyltransferase
   1-hexadecanoyl-sn-glycerol 3-phosphate + Palmitoyl-CoA (n-C16:0CoA) => Coenzyme A + 1,2-dihexadecanoyl-sn-glycerol 3-phosphate  (cytosol)
   Genes: g.3519.peg.1176 or g.3519.peg.1769

48. CDP-diacylglycerol synthetase (n-C16:0), EC 2.7.7.41
   CTP + proton + 1,2-dihexadecanoyl-sn-glycerol 3-phosphate => CDP-1,2-dihexadecanoylglycerol + Diphosphate  (cytosol)
   Genes: g.3519.peg.863

49. Phosphatidylglycerol synthase (n-C16:0), EC 2.7.8.5
   CDP-1,2-dihexadecanoylglycerol + Glycerol 3-phosphate => CMP + proton + Phosphatidylglycerophosphate (dihexadecanoyl, n-C16:0)  (cytosol)
   Genes: g.3519.peg.2036

50. phosphatidylglycerol phosphate phosphatase (n-C16:0), EC 3.1.3.27
   Water + Phosphatidylglycerophosphate (dihexadecanoyl, n-C16:0) => Phosphatidylglycerol (dihexadecanoyl, n-C16:0) + hydrogenphosphate  (cytosol)
   Genes: g.3519.peg.2729

51. Phosphatidylserine syntase (n-C16:0), EC 2.7.8.8
   CDP-1,2-dihexadecanoylglycerol + L-serine => CMP + proton + phosphatidylserine (dihexadecanoyl, n-C16:0)  (cytosol)
   Genes: g.3519.peg.1519

52. Phosphatidylserine decarboxylase (n-C16:0), EC 4.1.1.65
   proton + phosphatidylserine (dihexadecanoyl, n-C16:0) => carbon dioxide + phosphatidylethanolamine (dihexadecanoyl, n-C16:0)  (cytosol)
   Genes: g.3519.peg.2748

53. 1-hexadecanoyl-sn-glycerol 3-phosphate O-acyltransferase (n-C16:0), EC 2.3.1.51
   1-hexadecanoyl-sn-glycerol 3-phosphate + Palmitoyl-ACP (n-C16:0ACP) => acyl carrier protein + 1,2-dihexadecanoyl-sn-glycerol 3-phosphate  (cytosol)
   Genes: g.3519.peg.1176 or g.3519.peg.1769

54. Lysophospholipase L1 (2-acylglycerophosphotidate, n-C16:0)
   1-hexadecanoyl-sn-glycerol 3-phosphate + Water => Glycerol 3-phosphate + proton + Hexadecanoate (n-C16:0)  (cytosol)
   Genes: g.3519.peg.237 or g.3519.peg.433 or g.3519.peg.421 or g.3519.peg.453

55. glycerol-3-phosphate acyltransferase (C16:1), EC 2.3.1.15
   Glycerol 3-phosphate + cis-hexadec-9-enoyl-[acyl-carrier protein] (n-C16:1) => 1-hexadec-9-enoyl-sn-glycerol 3-phosphate + acyl carrier protein  (cytosol)
   Genes: g.3519.peg.1019

56. 1-hexadec-7-enoyl-sn-glycerol 3-phosphate O-acyltransferase (n-C16:1), EC 2.3.1.51
   1-hexadec-9-enoyl-sn-glycerol 3-phosphate + cis-hexadec-9-enoyl-[acyl-carrier protein] (n-C16:1) => acyl carrier protein + 1,2-dihexadec-9-enoyl-sn-glycerol 3-phosphate  (cytosol)
   Genes: g.3519.peg.1769 or g.3519.peg.1176

57. CDP-diacylglycerol synthetase (n-C16:1), EC 2.7.7.41
   CTP + proton + 1,2-dihexadec-9-enoyl-sn-glycerol 3-phosphate => CDP-1,2-dihexadec-9-enoylglycerol + Diphosphate  (cytosol)
   Genes: g.3519.peg.863

58. Phosphatidylglycerol synthase (n-C16:1), EC 2.7.8.5
   CDP-1,2-dihexadec-9-enoylglycerol + Glycerol 3-phosphate => CMP + proton + Phosphatidylglycerophosphate (dihexadec-9-enoyl, n-C16:1)  (cytosol)
   Genes: g.3519.peg.2036

59. phosphatidylglycerol phosphate phosphatase (n-C16:1), EC 3.1.3.27
   Water + Phosphatidylglycerophosphate (dihexadec-9-enoyl, n-C16:1) => Phosphatidylglycerol (dihexadec-9-enoyl, n-C16:1) + hydrogenphosphate  (cytosol)
   Genes: g.3519.peg.2729

60. Phosphatidylserine syntase (n-C16:1), EC 2.7.8.8
   CDP-1,2-dihexadec-9-enoylglycerol + L-serine => CMP + proton + phosphatidylserine (dihexadec-9-enoyl, n-C16:1)  (cytosol)
   Genes: g.3519.peg.1519

61. Phosphatidylserine decarboxylase (n-C16:1), EC 4.1.1.65
   proton + phosphatidylserine (dihexadec-9-enoyl, n-C16:1) => carbon dioxide + phosphatidylethanolamine (dihexadec-9enoyl, n-C16:1)  (cytosol)
   Genes: g.3519.peg.2748

62. Lysophospholipase L1 (2-acylglycerophosphotidate, n-C16:1)
   1-hexadec-9-enoyl-sn-glycerol 3-phosphate + Water => Glycerol 3-phosphate + proton + Hexadecenoate (n-C16:1)  (cytosol)
   Genes: g.3519.peg.433 or g.3519.peg.237 or g.3519.peg.421 or g.3519.peg.453

63. glycerol-3-phosphate acyltransferase (C18:0), EC 2.3.1.15
   Glycerol 3-phosphate + Octadecanoyl-ACP (n-C18:0ACP) => 1-octadecanoyl-sn-glycerol 3-phosphate + acyl carrier protein  (cytosol)
   Genes: g.3519.peg.1019

64. stearoyl-1-acylglycerol-3-phosphate O-acyltransferase
   1-octadecanoyl-sn-glycerol 3-phosphate + Stearoyl-CoA (n-C18:0CoA) => Coenzyme A + 1,2-dioctadecanoyl-sn-glycerol 3-phosphate  (cytosol)
   Genes: g.3519.peg.1769 or g.3519.peg.1176

65. CDP-diacylglycerol synthetase (n-C18:0), EC 2.7.7.41
   CTP + proton + 1,2-dioctadecanoyl-sn-glycerol 3-phosphate => CDP-1,2-dioctadecanoylglycerol + Diphosphate  (cytosol)
   Genes: g.3519.peg.863

66. Phosphatidylglycerol synthase (n-C18:0), EC 2.7.8.5
   CDP-1,2-dioctadecanoylglycerol + Glycerol 3-phosphate => CMP + proton + Phosphatidylglycerophosphate (dioctadecanoyl, n-C18:0)  (cytosol)
   Genes: g.3519.peg.2036

67. phosphatidylglycerol phosphate phosphatase (n-C18:0), EC 3.1.3.27
   Water + Phosphatidylglycerophosphate (dioctadecanoyl, n-C18:0) => Phosphatidylglycerol (dioctadecanoyl, n-C18:0) + hydrogenphosphate  (cytosol)
   Genes: g.3519.peg.2729

68. Phosphatidylserine syntase (n-C18:0), EC 2.7.8.8
   CDP-1,2-dioctadecanoylglycerol + L-serine => CMP + proton + phosphatidylserine (dioctadecanoyl, n-C18:0)  (cytosol)
   Genes: g.3519.peg.1519

69. Phosphatidylserine decarboxylase (n-C18:0), EC 4.1.1.65
   proton + phosphatidylserine (dioctadecanoyl, n-C18:0) => carbon dioxide + phosphatidylethanolamine (dioctadecanoyl, n-C18:0)  (cytosol)
   Genes: g.3519.peg.2748

70. Phosphatidate phosphatase (n-C18:0)
   Water + 1,2-dioctadecanoyl-sn-glycerol 3-phosphate => 1,2-Diacyl-sn-glycerol (dioctadecanoyl, n-C18:0) + hydrogenphosphate  (cytosol)

71. diacylglycerol kinase (n-C18:0)
   1,2-Diacyl-sn-glycerol (dioctadecanoyl, n-C18:0) + ATP => ADP + proton + 1,2-dioctadecanoyl-sn-glycerol 3-phosphate  (cytosol)
   Genes: g.3519.peg.1954

72. 1-octadecanoyl-sn-glycerol 3-phosphate O-acyltransferase (n-C18:0), EC 2.3.1.51
   1-octadecanoyl-sn-glycerol 3-phosphate + Octadecanoyl-ACP (n-C18:0ACP) => acyl carrier protein + 1,2-dioctadecanoyl-sn-glycerol 3-phosphate  (cytosol)
   Genes: g.3519.peg.1176 or g.3519.peg.1769

73. Lysophospholipase L1 (2-acylglycerophosphotidate, n-C18:0)
   1-octadecanoyl-sn-glycerol 3-phosphate + Water => Glycerol 3-phosphate + proton + octadecanoate (n-C18:0)  (cytosol)
   Genes: g.3519.peg.433 or g.3519.peg.237 or g.3519.peg.421 or g.3519.peg.453

74. glycerol-3-phosphate acyltransferase (C18:1), EC 2.3.1.15
   Glycerol 3-phosphate + cis-octadec-11-enoyl-[acyl-carrier protein] (n-C18:1) => 1-octadec-11-enoyl-sn-glycerol 3-phosphate + acyl carrier protein  (cytosol)
   Genes: g.3519.peg.1019

75. 1-octadec-7-enoyl-sn-glycerol 3-phosphate O-acyltransferase (n-C18:1), EC 2.3.1.51
   1-octadec-11-enoyl-sn-glycerol 3-phosphate + cis-octadec-11-enoyl-[acyl-carrier protein] (n-C18:1) => acyl carrier protein + 1,2-dioctadec-11-enoyl-sn-glycerol 3-phosphate  (cytosol)
   Genes: g.3519.peg.1176 or g.3519.peg.1769

76. CDP-diacylglycerol synthetase (n-C18:1), EC 2.7.7.41
   CTP + proton + 1,2-dioctadec-11-enoyl-sn-glycerol 3-phosphate => CDP-1,2-dioctadec-11-enoylglycerol + Diphosphate  (cytosol)
   Genes: g.3519.peg.863

77. Phosphatidylglycerol synthase (n-C18:1), EC 2.7.8.5
   CDP-1,2-dioctadec-11-enoylglycerol + Glycerol 3-phosphate => CMP + proton + Phosphatidylglycerophosphate (dioctadec-11-enoyl, n-C18:1)  (cytosol)
   Genes: g.3519.peg.2036

78. phosphatidylglycerol phosphate phosphatase (n-C18:1), EC 3.1.3.27
   Water + Phosphatidylglycerophosphate (dioctadec-11-enoyl, n-C18:1) => Phosphatidylglycerol (dioctadec-11-enoyl, n-C18:1) + hydrogenphosphate  (cytosol)
   Genes: g.3519.peg.2729

79. Phosphatidylserine syntase (n-C18:1), EC 2.7.8.8
   CDP-1,2-dioctadec-11-enoylglycerol + L-serine => CMP + proton + phosphatidylserine (dioctadec-11-enoyl, n-C18:1)  (cytosol)
   Genes: g.3519.peg.1519

80. Phosphatidylserine decarboxylase (n-C18:1), EC 4.1.1.65
   proton + phosphatidylserine (dioctadec-11-enoyl, n-C18:1) => carbon dioxide + phosphatidylethanolamine (dioctadec-11-enoyl, n-C18:1)  (cytosol)
   Genes: g.3519.peg.2748

81. Lysophospholipase L1 (2-acylglycerophosphotidate, n-C18:1)
   1-octadec-11-enoyl-sn-glycerol 3-phosphate + Water => Glycerol 3-phosphate + proton + octadecenoate (n-C18:1)  (cytosol)
   Genes: g.3519.peg.421 or g.3519.peg.453 or g.3519.peg.433 or g.3519.peg.237

82. anteisopentadecanoyl-glycerol-3-phosphate O-acyltransferase
   fa4coa,Anteiso-C15:0 CoA Anteisopentadecanoyl-CoA + Glycerol 3-phosphate + proton => 1-anteisopentadecanoyl-sn-glycerol 3-phosphate (12-methyl-tetradecanoyl, anteiso-C15) + Coenzyme A  (cytosol)
   Genes: g.3519.peg.1019

83. anteisopentadecanoyl-1-acylglycerol-3-phosphate O-acyltransferase
   1-anteisopentadecanoyl-sn-glycerol 3-phosphate (12-methyl-tetradecanoyl, anteiso-C15) + fa4coa,Anteiso-C15:0 CoA Anteisopentadecanoyl-CoA => Coenzyme A + proton + 1,2-dianteisopentadecanoyl-sn-glycerol 3-phosphate (12-methyl-tetradecanoyl, anteiso-C15)  (cytosol)
   Genes: g.3519.peg.1176 or g.3519.peg.1769

84. anteisopentadecanoyl-phosphatidate cytidylyltransferase
   CTP + proton + 1,2-dianteisopentadecanoyl-sn-glycerol 3-phosphate (12-methyl-tetradecanoyl, anteiso-C15) => CDP-1,2-dianteisopentadecanoylglycerol (12-methyl-tetradecanoyl, anteiso-C15) + Diphosphate  (cytosol)
   Genes: g.3519.peg.863

85. anteisopentadecanoyl-CDPdiacylglycerolsn-glycerol-3-phosphate 3-phosphatidyltransferase
   CDP-1,2-dianteisopentadecanoylglycerol (12-methyl-tetradecanoyl, anteiso-C15) + Glycerol 3-phosphate => CMP + proton + Phosphatidylglycerophosphate (12-methyl-tetradecanoyl, anteiso-C15)  (cytosol)
   Genes: g.3519.peg.2036

86. anteisopentadecanoyl-Phosphatidylglycerophosphate phosphohydrolase
   Water + Phosphatidylglycerophosphate (12-methyl-tetradecanoyl, anteiso-C15) => Phosphatidylglycerol (12-methyl-tetradecanoyl, anteiso-C15) + hydrogenphosphate  (cytosol)
   Genes: g.3519.peg.2729

87. anteisopentadecanoyl-CDPdiacylglycerol-serine O-phosphatidyltransferase
   CDP-1,2-dianteisopentadecanoylglycerol (12-methyl-tetradecanoyl, anteiso-C15) + L-serine => CMP + proton + Phosphatidylserine (12-methyl-tetradecanoyl, anteiso-C15)  (cytosol)
   Genes: g.3519.peg.1519

88. anteisopentadecanoyl-phosphatidylserine decarboxylase
   proton + Phosphatidylserine (12-methyl-tetradecanoyl, anteiso-C15) => carbon dioxide + Phosphatidylethanolamine (12-methyl-tetradecanoyl, anteiso-C15)  (cytosol)
   Genes: g.3519.peg.2748

89. anteisoheptadecanoyl-glycerol-3-phosphate O-acyltransferase
   fa12coa,Anteiso-C17:0 CoA Anteisoheptadecanoyl-CoA + Glycerol 3-phosphate => 1-anteisoheptadecanoyl-sn-glycerol 3-phosphate (14-methyl-hexadecanoyl, anteiso-C17) + Coenzyme A  (cytosol)
   Genes: g.3519.peg.1019

90. anteisoheptadecanoyl-1-acylglycerol-3-phosphate O-acyltransferase
   1-anteisoheptadecanoyl-sn-glycerol 3-phosphate (14-methyl-hexadecanoyl, anteiso-C17) + fa12coa,Anteiso-C17:0 CoA Anteisoheptadecanoyl-CoA => Coenzyme A + 1,2-dianteisoheptadecanoyl-sn-glycerol 3-phosphate (14-methyl-hexadecanoyl, anteiso-C17)  (cytosol)
   Genes: g.3519.peg.1176 or g.3519.peg.1769

91. anteisoheptadecanoyl-phosphatidate cytidylyltransferase
   CTP + proton + 1,2-dianteisoheptadecanoyl-sn-glycerol 3-phosphate (14-methyl-hexadecanoyl, anteiso-C17) => CDP-1,2-dianteisoheptadecanoylglycerol (14-methyl-hexadecanoyl, anteiso-C17) + Diphosphate  (cytosol)
   Genes: g.3519.peg.863

92. anteisoheptadecanoyl-CDPdiacylglycerolsn-glycerol-3-phosphate 3-phosphatidyltransferase
   CDP-1,2-dianteisoheptadecanoylglycerol (14-methyl-hexadecanoyl, anteiso-C17) + Glycerol 3-phosphate => CMP + proton + Phosphatidylglycerophosphate (14-methyl-hexadecanoyl, anteiso-C17)  (cytosol)
   Genes: g.3519.peg.2036

93. anteisoheptadecanoyl-Phosphatidylglycerophosphate phosphohydrolase
   Water + Phosphatidylglycerophosphate (14-methyl-hexadecanoyl, anteiso-C17) => Phosphatidylglycerol (14-methyl-hexadecanoyl, anteiso-C17) + hydrogenphosphate  (cytosol)
   Genes: g.3519.peg.2729

94. anteisoheptadecanoyl-CDPdiacylglycerol-serine O-phosphatidyltransferase
   CDP-1,2-dianteisoheptadecanoylglycerol (14-methyl-hexadecanoyl, anteiso-C17) + L-serine => CMP + proton + Phosphatidylserine (14-methyl-hexadecanoyl, anteiso-C17)  (cytosol)
   Genes: g.3519.peg.1519

95. anteisoheptadecanoyl-phosphatidylserine decarboxylase
   proton + Phosphatidylserine (14-methyl-hexadecanoyl, anteiso-C17) => carbon dioxide + Phosphatidylethanolamine (14-methyl-hexadecanoyl, anteiso-C17)  (cytosol)
   Genes: g.3519.peg.2748

96. anteisoheptadecanoyl-phosphatidic acid phosphatase
   Water + 1,2-dianteisoheptadecanoyl-sn-glycerol 3-phosphate (14-methyl-hexadecanoyl, anteiso-C17) => 1,2-Dianteisoheptadecanoyl-sn-glycerol + hydrogenphosphate  (cytosol)

97. anteisoheptadecanoyl-Diacylglycerol kinase
   1,2-Dianteisoheptadecanoyl-sn-glycerol + ATP => ADP + proton + 1,2-dianteisoheptadecanoyl-sn-glycerol 3-phosphate (14-methyl-hexadecanoyl, anteiso-C17)  (cytosol)
   Genes: g.3519.peg.1954